AGORA2 Clostridiales bacterium mt11: Glycine, serine, alanine, and threonine metabolism
Organism: Clostridiales bacterium mt11
15 reactions and 21 genes.

1. aspartate kinase, irreversible (ASPKi)
   L-aspartate + ATP => 4-Phospho-L-aspartate + ADP  (cytosol)
   Genes: BN2005_RS03275 or BN2005_RS10080 or BN2005_RS07265

2. aspartate-semialdehyde dehydrogenase (ASAD), EC 1.2.1.11
   L-Aspartate 4-semialdehyde + NADP+ + phosphate <=> 4-Phospho-L-aspartate + H+ + NADPH  (cytosol)
   Genes: BN2005_RS12210

3. choline dehydrogenase (CHOLD), EC 1.1.1.-, 1.1.1.1
   Choline + NAD+ => betaine aldehyde + H+ + NADH  (cytosol)
   Genes: BN2005_RS15160 or BN2005_RS09605

4. homoserine dehydrogenase (NADH) (HSDx), EC 1.1.1.3
   L-homoserine + NAD+ <=> L-Aspartate 4-semialdehyde + H+ + NADH  (cytosol)
   Genes: BN2005_RS10085 or BN2005_RS11975

5. homoserine dehydrogenase (NADPH) (HSDy), EC 1.1.1.3
   L-homoserine + NADP+ <=> L-Aspartate 4-semialdehyde + H+ + NADPH  (cytosol)
   Genes: BN2005_RS10085 or BN2005_RS11975

6. 3-Phospho-D-glycerateNAD+ 2-oxidoreductase (PGCDr), EC 1.1.1.95
   3-Phospho-D-glycerate + NAD+ <=> 3-phosphonatooxypyruvate(3-) + H+ + NADH  (cytosol)
   Genes: BN2005_RS14635 or BN2005_RS14665 or BN2005_RS01950

7. Phosphoserine Phosphatase (L-Serine) (PSP_L), EC 3.1.3.3
   H2O + O-Phospho-L-serine => phosphate + L-serine  (cytosol)
   Genes: BN2005_RS09490

8. glycine hydroxymethyltransferase (GHMT2)
   L-serine + 5,6,7,8-Tetrahydrofolate => Glycine + H2O + 5,10-Methylenetetrahydrofolate  (cytosol)
   Genes: BN2005_RS08030

9. 5-aminolevulinate synthase (ALAS), EC 2.3.1.37
   Glycine + H+ + Succinyl-CoA => 5-Amino-4-oxopentanoate + CO2 + CoA  (cytosol)

10. glycine-cleavage complex (GCCa), EC 1.4.4.2
   Glycine + H+ + Lipoylprotein => S-Aminomethyldihydrolipoylprotein + CO2  (cytosol)
   Genes: BN2005_RS11535 or BN2005_RS11540

11. glycine cleavage complex (GCCb), EC 2.1.2.10
   S-Aminomethyldihydrolipoylprotein + 5,6,7,8-Tetrahydrofolate => Dihydrolipolprotein + 5,10-Methylenetetrahydrofolate + Ammonium  (cytosol)
   Genes: BN2005_RS11545 and BN2005_RS11550

12. glycine-cleavage complex (GCCc), EC 1.8.1.4
   Dihydrolipolprotein + NAD+ => H+ + Lipoylprotein + NADH  (cytosol)
   Genes: BN2005_RS11530

13. glycine C-acetyltransferase (GLYAT), EC 2.3.1.29
   Acetyl-CoA + Glycine <=> L-2-amino-3-oxobutanoic acid + CoA  (cytosol)
   Genes: BN2005_RS09160

14. serine-pyruvate aminotransferase (SPTc), EC 2.6.1.51
   Pyruvate + L-serine <=> L-alanine + 3-hydroxypyruvate  (cytosol)
   Genes: BN2005_RS08845

15. L-threonine dehydrogenase (THRD), EC 1.1.1.103
   NAD+ + L-threonine => L-2-amino-3-oxobutanoic acid + H+ + NADH  (cytosol)
   Genes: BN2005_RS05980

Genes: BN2005_RS12210, BN2005_RS03275, BN2005_RS10080, BN2005_RS07265, BN2005_RS15160, BN2005_RS09605, BN2005_RS11535, BN2005_RS11540, BN2005_RS11545, BN2005_RS11550, BN2005_RS11530, BN2005_RS08030, BN2005_RS09160, BN2005_RS10085, BN2005_RS11975, BN2005_RS14635, BN2005_RS14665, BN2005_RS01950, BN2005_RS09490, BN2005_RS08845, BN2005_RS05980